Nitrogen metabolism in Bifidobacterium adolescentis ATCC 15703
Subsystem of Bifidobacterium_adolescentis_ATCC_15703_BiGG (Anna-cell/mimeco), a genome-scale metabolic model of Bifidobacterium adolescentis ATCC 15703. It holds 5 reactions and 2 genes.
The model file names no subsystems; reactions are grouped by the subsystem or pathway that their identifiers have in BiGG, VMH, KEGG or MetaCyc, so a group may be only a fragment of its pathway.

1. Allantoinase, EC 3.5.2.5
   Allantoin + H2O -> Allantoate + H+  (cytosol)
   Genes: WP_011743619.1

2. Carboxylic acid dissociation
   CO2 + H2O <-> Carbonic acid  (cytosol)
   Genes: BAD_RS00075 [WP_011742569_1]

3. Nitrite Reductase (Ubiquinole-8, periplasm)
   3 Ubiquinol-8 [cytosol] + 2 H+ [periplasm] + Nitrite [periplasm] -> 3 Ubiquinone-8 [cytosol] + 2 H2O [periplasm] + Ammonium [periplasm]

4. Nitrite Reductase (Menaquinole-8, periplasm)
   3 Menaquinol 8 [cytosol] + 2 H+ [periplasm] + Nitrite [periplasm] -> 3 Menaquinone 8 [cytosol] + 2 H2O [periplasm] + Ammonium [periplasm]

5. Ureidoglycolate hydrolase, EC 3.5.3.19
   2 H+ + H2O + (-)-Ureidoglycolate -> CO2 + Glyoxylate + 2 Ammonium  (cytosol)

Genes: WP_011743619.1, BAD_RS00075